Nucleotide metabolism - Rhodovastum atsumiense
KEGG pathway rap01232
Organism: Rhodovastum atsumiense (Prokaryotes > Bacteria > Alphaproteobacteria > Rhodovastum)
The steps and any description are KEGG's general ones. This genome's genes are matched to them by orthology.
Class: Pathway map

Deoxyribonucleotide biosynthesis, ADP/GDP/CDP/UDP => dATP/dGTP/dCTP/dUTP (module M00053, complete in this genome):
Step 1: ADP => dADP. dADP + Thioredoxin disulfide + H2O <=> Thioredoxin + ADP (R02017, EC 1.17.4.1). Catalysed by ribonucleoside-diphosphate reductase alpha chain: nrdZ (RHOA_0117), RHOA_3512; ribonucleoside-diphosphate reductase beta chain: nrdB (RHOA_3513).
Step 2: dADP <=> dATP. ATP + dADP <=> ADP + dATP (R01137, EC 2.7.4.6). Catalysed by nucleoside-diphosphate kinase: ndk (RHOA_2970).
Step 3: New starting compound: GDP => dGDP. dGDP + Thioredoxin disulfide + H2O <=> GDP + Thioredoxin (R02019, EC 1.17.4.1). Catalysed by ribonucleoside-diphosphate reductase alpha chain: nrdZ, RHOA_3512; ribonucleoside-diphosphate reductase beta chain: nrdB.
Step 4: dGDP <=> dGTP. ATP + dGDP <=> ADP + dGTP (R01857, EC 2.7.4.6). Catalysed by nucleoside-diphosphate kinase: ndk.
Step 5: New starting compound: CDP => dCDP. dCDP + Thioredoxin disulfide + H2O <=> Thioredoxin + CDP (R02024, EC 1.17.4.1). Catalysed by ribonucleoside-diphosphate reductase alpha chain: nrdZ, RHOA_3512; ribonucleoside-diphosphate reductase beta chain: nrdB.
Step 6: dCDP <=> dCTP. ATP + dCDP <=> ADP + dCTP (R02326, EC 2.7.4.6). Catalysed by nucleoside-diphosphate kinase: ndk.
Step 7: New starting compound: UDP <=> dUDP. dUDP + Thioredoxin disulfide + H2O <=> Thioredoxin + UDP (R02018, EC 1.17.4.1). Catalysed by ribonucleoside-diphosphate reductase alpha chain: nrdZ, RHOA_3512; ribonucleoside-diphosphate reductase beta chain: nrdB.
Step 8: dUDP <=> dUTP. ATP + dUDP <=> ADP + dUTP (R02331, EC 2.7.4.6). Catalysed by nucleoside-diphosphate kinase: ndk.

Pyrimidine deoxyribonucleotide biosynthesis, UDP => dTTP (module M00938, complete in this genome):
Step 1: UDP <=> dUDP. Reaction R02018 (nrdZ, RHOA_3512, nrdB), as in step 7 of module M00053.
Step 2: dUDP <=> dUTP. Reaction R02331 (ndk), as in step 8 of module M00053.
Step 3: dUTP => dUMP. dUTP + H2O <=> dUMP + Diphosphate (R02100, EC 3.6.1.23). Catalysed by dUTP diphosphatase: dut (RHOA_1590), dut (RHOA_PE0092).
Step 4: dUMP => dTMP. 5,10-Methylenetetrahydrofolate + dUMP + NADPH + H+ <=> Tetrahydrofolate + dTMP + NADP+ (R06613, EC 2.1.1.148). Catalysed by thymidylate synthase (FAD): thyX (RHOA_0862).
Step 5: dTMP => dTDP. ATP + dTMP <=> ADP + dTDP (R02094, EC 2.7.4.9). Catalysed by dTMP kinase: tmk (RHOA_5560).
Step 6: dTDP <=> dTTP. ATP + dTDP <=> ADP + dTTP (R02093, EC 2.7.4.6). Catalysed by nucleoside-diphosphate kinase: ndk.

Guanine ribonucleotide biosynthesis, IMP => GDP,GTP (module M00050, complete in this genome):
Step 1: IMP => Xanthosine 5'-phosphate. IMP + NAD+ + H2O <=> Xanthosine 5'-phosphate + NADH + H+ (R01130, EC 1.1.1.205). Catalysed by IMP dehydrogenase: guaB (RHOA_1256).
Step 2: Xanthosine 5'-phosphate => GMP. ATP + Xanthosine 5'-phosphate + Ammonia <=> AMP + Diphosphate + GMP (R01230, EC 6.3.5.2). Catalysed by GMP synthase (glutamine-hydrolysing): guaA (RHOA_1260). Alternatively: ATP + Xanthosine 5'-phosphate + L-Glutamine + H2O <=> AMP + Diphosphate + GMP + L-Glutamate (R01231, EC 6.3.5.2). Catalysed by GMP synthase (glutamine-hydrolysing): guaA.
Step 3: GMP <=> GDP. ATP + GMP <=> ADP + GDP (R00332, EC 2.7.4.8). Catalysed by guanylate kinase: gmk (RHOA_2957).
Step 4: GDP <=> GTP. ATP + GDP <=> ADP + GTP (R00330, EC 2.7.4.6). Catalysed by nucleoside-diphosphate kinase: ndk.

Pyrimidine ribonucleotide biosynthesis, UMP => UDP/UTP,CDP/CTP (module M00052, complete in this genome):
Step 1: UMP <=> UDP. ATP + UMP <=> ADP + UDP (R00158, EC 2.7.4.22). Catalysed by uridylate kinase: pyrH (RHOA_0428).
Step 2: UDP <=> UTP. ATP + UDP <=> ADP + UTP (R00156, EC 2.7.4.6). Catalysed by nucleoside-diphosphate kinase: ndk.
Step 3: UTP => CTP. ATP + UTP + Ammonia <=> ADP + Orthophosphate + CTP (R00571, EC 6.3.4.2). Catalysed by CTP synthase: pyrG (RHOA_1194). Alternatively: ATP + UTP + L-Glutamine + H2O <=> ADP + Orthophosphate + CTP + L-Glutamate (R00573, EC 6.3.4.2). Catalysed by CTP synthase: pyrG.
Step 4: CTP <=> CDP. ATP + CDP <=> ADP + CTP (R00570, EC 2.7.4.6). Catalysed by nucleoside-diphosphate kinase: ndk.

Adenine ribonucleotide degradation, AMP => Urate (module M00958, complete in this genome):
Step 1: AMP => IMP. Reaction R00181. No gene is listed for this step.
Step 2: IMP => Inosine. IMP + H2O <=> Inosine + Orthophosphate (R01126, EC 3.1.3.5). Catalysed by 5'-nucleotidase: RHOA_2132; 5'/3'-nucleotidase: surE (RHOA_2664).
Step 3: From the substrate of step 1: AMP => Adenosine. AMP + H2O <=> Adenosine + Orthophosphate (R00183, EC 3.1.3.5). Catalysed by 5'-nucleotidase: RHOA_2132; 5'/3'-nucleotidase: surE.
Step 4: Adenosine => Inosine. Adenosine + H2O <=> Inosine + Ammonia (R01560, EC 3.5.4.4). Catalysed by purine-nucleoside/S-methyl-5'-thioadenosine phosphorylase / adenosine deaminase: RHOA_1576.
Step 5: Inosine <=> Hypoxanthine. Inosine + Orthophosphate <=> Hypoxanthine + alpha-D-Ribose 1-phosphate (R01863, EC 2.4.2.1). Catalysed by purine-nucleoside/S-methyl-5'-thioadenosine phosphorylase / adenosine deaminase: RHOA_1576.
Step 6: Hypoxanthine => Xanthine. Hypoxanthine + NAD+ + H2O <=> Xanthine + NADH + H+ (R01768, EC 1.17.1.4). Catalysed by xanthine dehydrogenase YagR molybdenum-binding subunit: paoC (RHOA_4171); xanthine dehydrogenase YagS FAD-binding subunit: paoB (RHOA_4172); xanthine dehydrogenase YagT iron-sulfur-binding subunit: RHOA_4173.
Step 7: Xanthine => Urate. Xanthine + NAD+ + H2O <=> Urate + NADH + H+ (R02103, EC 1.17.1.4). Catalysed by xanthine dehydrogenase YagR molybdenum-binding subunit: paoC; xanthine dehydrogenase YagS FAD-binding subunit: paoB; xanthine dehydrogenase YagT iron-sulfur-binding subunit: RHOA_4173.

Adenine ribonucleotide biosynthesis, IMP => ADP,ATP (module M00049, complete in this genome):
Step 1: IMP => N6-(1,2-Dicarboxyethyl)-AMP. GTP + IMP + L-Aspartate <=> GDP + Orthophosphate + N6-(1,2-Dicarboxyethyl)-AMP (R01135, EC 6.3.4.4). Catalysed by adenylosuccinate synthase: purA (RHOA_1077).
Step 2: N6-(1,2-Dicarboxyethyl)-AMP => AMP. N6-(1,2-Dicarboxyethyl)-AMP <=> Fumarate + AMP (R01083, EC 4.3.2.2). Catalysed by adenylosuccinate lyase: purB (RHOA_2846).
Step 3: AMP <=> ADP. ATP + AMP <=> 2 ADP (R00127, EC 2.7.4.3). Catalysed by adenylate kinase: adk (RHOA_3062).
Step 4: ADP <=> ATP. ATP + NDP <=> ADP + Nucleoside triphosphate (R00331, EC 2.7.4.6). Catalysed by nucleoside-diphosphate kinase: ndk.

Guanine ribonucleotide degradation, GMP => Urate (module M00959, partly present):
Step 1: GMP => Guanosine. GMP + H2O <=> Guanosine + Orthophosphate (R01227, EC 3.1.3.5). Catalysed by 5'-nucleotidase: RHOA_2132; 5'/3'-nucleotidase: surE.
Step 2: Guanosine <=> Guanine. Guanosine + Orthophosphate <=> Guanine + alpha-D-Ribose 1-phosphate (R02147, EC 2.4.2.1). Catalysed by purine-nucleoside/S-methyl-5'-thioadenosine phosphorylase / adenosine deaminase: RHOA_1576.
Step 3: Guanine => Xanthine. Reaction R01676. No gene is listed for this step.
Step 4: Xanthine => Urate. Reaction R02103 (paoC, paoB, RHOA_4173), as in step 7 of module M00958.

Further reactions:
- AMP => Adenine. AMP + H2O <=> Adenine + D-Ribose 5-phosphate (R00182, EC 3.2.2.4). Catalysed by AMP nucleosidase: amn (RHOA_1730).
- Adenine <=> AMP. AMP + Diphosphate <=> Adenine + 5-Phospho-alpha-D-ribose 1-diphosphate (R00190, EC 2.4.2.7). Catalysed by adenine phosphoribosyltransferase: apt (RHOA_1776).
- dGTP => Deoxyguanosine. dGTP + H2O <=> Deoxyguanosine + Triphosphate (R01856, EC 3.1.5.1). Catalysed by dGTPase: RHOA_6248.
- dGMP => Deoxyguanosine. dGMP + H2O <=> Deoxyguanosine + Orthophosphate (R01968, EC 3.1.3.5, 3.1.3.89). Catalysed by 5'-nucleotidase: RHOA_2132; 5'/3'-nucleotidase: surE; 5'-nucleotidase: RHOA_1484.
- Guanine => GMP. GMP + Diphosphate <=> Guanine + 5-Phospho-alpha-D-ribose 1-diphosphate (R01229, EC 2.4.2.22). Catalysed by xanthine phosphoribosyltransferase: gpt (RHOA_5376).
- dGMP <=> dGDP. ATP + dGMP <=> ADP + dGDP (R02090, EC 2.7.4.8). Catalysed by guanylate kinase: gmk.
- Cytosine => Uracil. Cytosine + H2O <=> Uracil + Ammonia (R00974, EC 3.5.4.1). Catalysed by cytosine/creatinine deaminase: codA (RHOA_2185).
- Uracil => UMP. UMP + Diphosphate <=> Uracil + 5-Phospho-alpha-D-ribose 1-diphosphate (R00966, EC 2.4.2.9). Catalysed by uracil phosphoribosyltransferase: upp (RHOA_0456), RHOA_PF0001.
- UMP => Uridine. UMP + H2O <=> Uridine + Orthophosphate (R00963, EC 3.1.3.5). Catalysed by 5'-nucleotidase: RHOA_2132; 5'/3'-nucleotidase: surE.
- CMP => Cytidine. CMP + H2O <=> Cytidine + Orthophosphate (R00511, EC 3.1.3.5). Catalysed by 5'-nucleotidase: RHOA_2132; 5'/3'-nucleotidase: surE.
- CMP <=> CDP. ATP + CMP <=> ADP + CDP (R00512, EC 2.7.4.25). Catalysed by CMP/dCMP kinase: cmk (RHOA_1858).
- Cytidine => Uridine. Cytidine + H2O <=> Uridine + Ammonia (R01878, EC 3.5.4.5). Catalysed by cytidine deaminase: RHOA_0766.
- dUMP => dUDP. ATP + dUMP <=> ADP + dUDP (R02098, EC 2.7.4.9). Catalysed by dTMP kinase: tmk.
- dUMP => Deoxyuridine. dUMP + H2O <=> Deoxyuridine + Orthophosphate (R02102, EC 3.1.3.5, 3.1.3.89). Catalysed by 5'-nucleotidase: RHOA_2132; 5'/3'-nucleotidase: surE; 5'-nucleotidase: RHOA_1484.
- dCMP => Deoxycytidine. dCMP + H2O <=> Deoxycytidine + Orthophosphate (R01664, EC 3.1.3.5, 3.1.3.89). Catalysed by 5'-nucleotidase: RHOA_2132; 5'/3'-nucleotidase: surE; 5'-nucleotidase: RHOA_1484.
- dCMP <=> dCDP. ATP + dCMP <=> ADP + dCDP (R01665, EC 2.7.4.25). Catalysed by CMP/dCMP kinase: cmk.
- Deoxycytidine => Deoxyuridine. Deoxycytidine + H2O <=> Deoxyuridine + Ammonia (R02485, EC 3.5.4.5). Catalysed by cytidine deaminase: RHOA_0766.
- dCTP => dUTP. dCTP + H2O <=> dUTP + Ammonia (R02325, EC 3.5.4.13). Catalysed by dCTP deaminase: dcd (RHOA_1090).
- dTMP => Thymidine. dTMP + H2O <=> Thymidine + Orthophosphate (R01569, EC 3.1.3.5, 3.1.3.89). Catalysed by 5'-nucleotidase: RHOA_2132; 5'/3'-nucleotidase: surE; 5'-nucleotidase: RHOA_1484.
- dTTP => dTMP. dTTP + H2O <=> dTMP + Diphosphate (R11323, EC 3.6.1.9, 3.6.1.-). Catalysed by nucleoside triphosphate diphosphatase: mazG (RHOA_5761); nucleoside triphosphate pyrophosphatase: RHOA_1095, RHOA_2229.
- Adenosine <=> Adenine. Adenosine + Orthophosphate <=> Adenine + alpha-D-Ribose 1-phosphate (R01561, EC 2.4.2.1). Catalysed by purine-nucleoside/S-methyl-5'-thioadenosine phosphorylase / adenosine deaminase: RHOA_1576.
- Xanthine => Xanthosine 5'-phosphate. Xanthosine 5'-phosphate + Diphosphate <=> Xanthine + 5-Phospho-alpha-D-ribose 1-diphosphate (R02142, EC 2.4.2.22). Catalysed by xanthine phosphoribosyltransferase: gpt.
- Xanthosine 5'-phosphate => Xanthosine. Xanthosine 5'-phosphate + H2O <=> Xanthosine + Orthophosphate (R02719, EC 3.1.3.5). Catalysed by 5'-nucleotidase: RHOA_2132; 5'/3'-nucleotidase: surE.
- ATP => AMP. ATP + H2O <=> AMP + Diphosphate (R00087, EC 3.6.1.9). Catalysed by nucleoside triphosphate diphosphatase: mazG.
- ATP => dATP. ATP + Formate <=> dATP + CO2 + H2O (R11634, EC 1.1.98.6). Catalysed by ribonucleoside-triphosphate reductase (formate): RHOA_1303.
- GTP => GMP. GTP + H2O <=> GMP + Diphosphate (R00426, EC 3.6.1.9). Catalysed by nucleoside triphosphate diphosphatase: mazG.
- GTP => dGTP. GTP + Formate <=> dGTP + CO2 + H2O (R11633, EC 1.1.98.6). Catalysed by ribonucleoside-triphosphate reductase (formate): RHOA_1303.
- UTP => UMP. UTP + H2O <=> UMP + Diphosphate (R00662, EC 3.6.1.9, 3.6.1.-). Catalysed by nucleoside triphosphate diphosphatase: mazG; nucleoside triphosphate pyrophosphatase: RHOA_1095, RHOA_2229.
- UTP => dUTP. UTP + Formate <=> dUTP + CO2 + H2O (R11635, EC 1.1.98.6). Catalysed by ribonucleoside-triphosphate reductase (formate): RHOA_1303.
- CTP => CMP. CTP + H2O <=> CMP + Diphosphate (R00515, EC 3.6.1.9, 3.6.1.-). Catalysed by nucleoside triphosphate diphosphatase: mazG; nucleoside triphosphate pyrophosphatase: RHOA_1095, RHOA_2229.
- CTP => dCTP. CTP + Formate <=> dCTP + CO2 + H2O (R11636, EC 1.1.98.6). Catalysed by ribonucleoside-triphosphate reductase (formate): RHOA_1303.
- XTP => Xanthosine 5'-phosphate. XTP + H2O <=> Xanthosine 5'-phosphate + Diphosphate (R02720, EC 3.6.1.66). Catalysed by XTP/dITP diphosphohydrolase: RHOA_2886.
- dIDP <=> dITP. ATP + dIDP <=> ADP + dITP (R03530, EC 2.7.4.6). Catalysed by nucleoside-diphosphate kinase: ndk.
- dITP => 2'-Deoxyinosine 5'-phosphate. dITP + H2O <=> 2'-Deoxyinosine 5'-phosphate + Diphosphate (R03531, EC 3.6.1.66). Catalysed by XTP/dITP diphosphohydrolase: RHOA_2886.
- 2'-Deoxyinosine 5'-phosphate => Deoxyinosine. 2'-Deoxyinosine 5'-phosphate + H2O <=> Deoxyinosine + Orthophosphate (R12958, EC 3.1.3.5, 3.1.3.89). Catalysed by 5'-nucleotidase: RHOA_2132; 5'/3'-nucleotidase: surE; 5'-nucleotidase: RHOA_1484.
- IDP <=> ITP. ATP + IDP <=> ADP + ITP (R00722, EC 2.7.4.6). Catalysed by nucleoside-diphosphate kinase: ndk.
- dAMP <=> dADP. ATP + dAMP <=> ADP + dADP (R01547, EC 2.7.4.3). Catalysed by adenylate kinase: adk.
- dAMP => Deoxyadenosine. dAMP + H2O <=> Deoxyadenosine + Orthophosphate (R02088, EC 3.1.3.5, 3.1.3.89). Catalysed by 5'-nucleotidase: RHOA_2132; 5'/3'-nucleotidase: surE; 5'-nucleotidase: RHOA_1484.

Modules complete in this genome:
- Adenine ribonucleotide biosynthesis, IMP => ADP,ATP (M00049)
- Guanine ribonucleotide biosynthesis, IMP => GDP,GTP (M00050)
- Pyrimidine ribonucleotide biosynthesis, UMP => UDP/UTP,CDP/CTP (M00052)
- Deoxyribonucleotide biosynthesis, ADP/GDP/CDP/UDP => dATP/dGTP/dCTP/dUTP (M00053)
- Pyrimidine deoxyribonucleotide biosynthesis, UDP => dTTP (M00938)
- Adenine ribonucleotide degradation, AMP => Urate (M00958)
